Cyanoamino acid metabolism - Rickettsia rickettsii Arizona
KEGG pathway rra00460
Organism: Rickettsia rickettsii Arizona (Prokaryotes > Bacteria > Alphaproteobacteria > Rickettsia)
Projected from a reference pathway through KEGG orthologs, so not all of it need apply to this organism.
Class: Metabolism > Metabolism of other amino acids

Reactions:
Dhurrin => (S)-4-Hydroxymandelonitrile. Dhurrin + H2O <=> (S)-4-Hydroxymandelonitrile + beta-D-Glucose (R10035, EC 3.2.1.21). Catalysed by beta-glucosidase: RPO_06100.
Glycine <=> L-Serine. 5,10-Methylenetetrahydrofolate + Glycine + H2O <=> Tetrahydrofolate + L-Serine (R00945, EC 2.1.2.1). Catalysed by glycine hydroxymethyltransferase: glyA (RPO_06365).
Prunasin => Mandelonitrile. Prunasin + H2O <=> Mandelonitrile + D-Glucose (R02558, EC 3.2.1.21). Catalysed by beta-glucosidase: RPO_06100.
Amygdalin => Prunasin. Prunasin + D-Glucose <=> Amygdalin + H2O (R02985, EC 3.2.1.21). Catalysed by beta-glucosidase: RPO_06100.
Lotaustralin => (2R)-2-Hydroxy-2-methylbutanenitrile. Lotaustralin + H2O <=> (2R)-2-Hydroxy-2-methylbutanenitrile + beta-D-Glucose (R10039, EC 3.2.1.21). Catalysed by beta-glucosidase: RPO_06100.
Linamarin => Acetone cyanohydrin. Linamarin + H2O <=> Acetone cyanohydrin + beta-D-Glucose (R10040, EC 3.2.1.21). Catalysed by beta-glucosidase: RPO_06100.
